One subsystem of gel_base_model (margu2/iGEL604-GEM), a genome-scale metabolic model of an organism or community that the file does not name: 32 reactions and 38 genes.

1. formate:NADP+ oxidoreductase, EC 1.17.1.10
   NADP+ + Formate ⇌ NADPH + CO2 + H+  (system)
   Genes: IB49_12905
   Note: Included by getKEGGModelForOrganism (using HMMs)

2. acetyl-CoA:phosphate acetyltransferase, EC 2.3.1.8
   Orthophosphate + Acetyl-CoA ⇌ CoA + Acetyl phosphate  (system)
   Genes: IB49_09645 or IB49_15075
   Note: Included by getKEGGModelForOrganism (using HMMs)

3. ATP:acetate phosphotransferase, EC 2.7.2.1, 2.7.2.15
   ATP + Acetate ⇌ ADP + Acetyl phosphate  (system)
   Genes: IB49_05785
   Note: Included by getKEGGModelForOrganism (using HMMs)

4. acetyl-CoA:acetyl-CoA C-acetyltransferase, EC 2.3.1.9, 2.3.1.16
   2 Acetyl-CoA ⇌ CoA + Acetoacetyl-CoA  (system)
   Genes: IB49_09535 or IB49_01860 or IB49_07135
   Note: Included by getKEGGModelForOrganism (using HMMs)

5. (S)-3-Hydroxybutanoyl-CoA:NAD+ oxidoreductase, EC 1.1.1.35
   NAD+ + (S)-3-Hydroxybutanoyl-CoA ⇌ NADH + H+ + Acetoacetyl-CoA  (system)
   Genes: IB49_09530
   Note: Included by getKEGGModelForOrganism (using HMMs)

6. (S)-malate:NAD+ oxidoreductase, EC 1.1.1.37, 1.1.1.299
   NAD+ + (S)-Malate ⇌ NADH + Oxaloacetate + H+  (system)
   Genes: IB49_05555
   Note: Included by getKEGGModelForOrganism (using HMMs)

7. Pyruvate:carbon-dioxide ligase (ADP-forming), EC 6.4.1.1
   ATP + Pyruvate + HCO3- ⇌ ADP + Orthophosphate + Oxaloacetate  (system)
   Genes: IB49_03790 or IB49_15675
   Note: Included by getKEGGModelForOrganism (using HMMs)

8. acetyl-CoA:carbon-dioxide ligase (ADP-forming), EC 6.4.1.2
   ATP + Acetyl-CoA + HCO3- ⇌ ADP + Orthophosphate + Malonyl-CoA  (system)
   Genes: IB49_18360 or IB49_03790 or IB49_05590 or IB49_05595 or IB49_03530 or IB49_03795
   Note: Included by getKEGGModelForOrganism (using HMMs)

9. (R)-Methylmalonyl-CoA CoA-carbonylmutase, EC 5.4.99.2
   (R)-Methylmalonyl-CoA ⇌ Succinyl-CoA  (system)
   Genes: IB49_03630
   Note: Included by getKEGGModelForOrganism (using HMMs)

10. Succinate:CoA ligase (ADP-forming), EC 6.2.1.5
   ATP + CoA + Succinate ⇌ ADP + Orthophosphate + Succinyl-CoA  (system)
   Genes: IB49_16275 or IB49_16270
   Note: Included by getKEGGModelForOrganism (using HMMs)

11. 2-oxoglutarate:ferredoxin oxidoreductase (decarboxylating), EC 1.2.7.3, 1.2.7.11
   CO2 + 2 H+ + Succinyl-CoA + 2 Reduced ferredoxin ⇌ CoA + 2-Oxoglutarate + 2 Oxidized ferredoxin  (system)
   Genes: IB49_16750 or IB49_16755
   Note: Included by getKEGGModelForOrganism (using HMMs)

12. pyruvate:ferredoxin 2-oxidoreductase (CoA-acetylating), EC 1.2.7.1, 1.2.7.11
   CO2 + Acetyl-CoA + 2 H+ + 2 Reduced ferredoxin ⇌ CoA + Pyruvate + 2 Oxidized ferredoxin  (system)
   Genes: IB49_16750 or IB49_16755
   Note: Included by getKEGGModelForOrganism (using HMMs)

13. ATP:pyruvate,water phosphotransferase, EC 2.7.9.2
   H2O + ATP + Pyruvate ⇌ Orthophosphate + AMP + Phosphoenolpyruvate  (system)
   Genes: IB49_15255
   Note: Included by getKEGGModelForOrganism (using HMMs)

14. ATP:pyruvate,phosphate phosphotransferase, EC 2.7.9.1
   ATP + Orthophosphate + Pyruvate ⇌ Diphosphate + AMP + Phosphoenolpyruvate  (system)
   Genes: IB49_15255
   Note: Included by getKEGGModelForOrganism (using HMMs)

15. succinate-semialdehyde:NADP+ oxidoreductase (CoA-acylating), EC 1.2.1.76
   NADPH + H+ + Succinyl-CoA ⇌ NADP+ + CoA + Succinate semialdehyde  (system)
   Genes: IB49_01455
   Note: Included by getKEGGModelForOrganism (using HMMs)

16. 4-hydroxybutanoate:NADP+ oxidoreductase, EC 1.1.1.-
   NADP+ + 4-Hydroxybutanoic acid ⇌ NADPH + H+ + Succinate semialdehyde  (system)
   Genes: IB49_17995
   Note: Included by getKEGGModelForOrganism (using HMMs)

17. propanoyl-CoA:NADP+ 2-oxidoreductase;, EC 1.3.1.84, 1.3.1.-
   NADP+ + Propanoyl-CoA ⇌ NADPH + H+ + Propenoyl-CoA  (system)
   Genes: IB49_17530
   Note: Included by getKEGGModelForOrganism (using HMMs)

18. 3-Hydroxypropionyl-CoA hydro-lyase, EC 4.2.1.17, 4.2.1.116, 4.2.1.-
   3-Hydroxypropionyl-CoA ⇌ H2O + Propenoyl-CoA  (system)
   Genes: IB49_09530 or IB49_18375 or IB49_05315
   Note: Included by getKEGGModelForOrganism (using HMMs)

19. Formate:tetrahydrofolate ligase (ADP-forming), EC 6.3.4.3
   ATP + Formate + Tetrahydrofolate ⇌ ADP + Orthophosphate + 10-Formyltetrahydrofolate  (system)
   Genes: IB49_03775
   Note: Included by getKEGGModelForOrganism (using HMMs)

20. 5,10-Methenyltetrahydrofolate 5-hydrolase (decyclizing), EC 3.5.4.9
   H2O + 5,10-Methenyltetrahydrofolate ⇌ H+ + 10-Formyltetrahydrofolate  (system)
   Genes: IB49_03775
   Note: Included by getKEGGModelForOrganism (using HMMs)

21. (S)-malate hydro-lyase (fumarate-forming), EC 4.2.1.2
   (S)-Malate ⇌ H2O + Fumarate  (system)
   Genes: IB49_12670 or IB49_11610
   Note: Included by getKEGGModelForOrganism (using HMMs)

22. succinate:NAD+ oxidoreductase, EC 1.3.1.6
   NAD+ + Succinate ⇌ NADH + H+ + Fumarate  (system)
   Genes: IB49_05235
   Note: Included by getKEGGModelForOrganism (using HMMs)

23. succinate:quinone oxidoreductase, EC 1.3.5.1, 1.3.5.4
   Succinate + Quinone ⇌ Fumarate + Hydroquinone (C15603)  (system)
   Genes: IB49_05235 or IB49_05230
   Note: Included by getKEGGModelForOrganism (using HMMs)

24. fumarate CoM:CoB oxidoreductase (succinate forming), EC 1.3.4.1
   Fumarate + Coenzyme M + Coenzyme B ⇌ Succinate + Coenzyme M 7-mercaptoheptanoylthreonine-phosphate heterodisulfide  (system)
   Genes: IB49_04865
   Note: Included by getKEGGModelForOrganism (using HMMs)

25. citrate hydro-lyase (cis-aconitate-forming), EC 4.2.1.3
   Citrate ⇌ H2O + cis-Aconitate  (system)
   Genes: IB49_16985
   Note: Included by getKEGGModelForOrganism (using HMMs)

26. isocitrate hydro-lyase (cis-aconitate-forming), EC 4.2.1.3
   Isocitrate ⇌ H2O + cis-Aconitate  (system)
   Genes: IB49_16985
   Note: Included by getKEGGModelForOrganism (using HMMs)

27. propanoyl-CoA:carbon-dioxide ligase (ADP-forming), EC 6.4.1.3
   ATP + Propanoyl-CoA + HCO3- ⇌ ADP + Orthophosphate + (S)-Methylmalonyl-CoA  (system)
   Genes: IB49_18380 or IB49_18360 or IB49_03790 or IB49_03530
   Note: Included by getKEGGModelForOrganism (using HMMs)

28. Methylmalonyl-CoA epimerase, EC 5.1.99.1
   (R)-Methylmalonyl-CoA ⇌ (S)-Methylmalonyl-CoA  (system)
   Genes: IB49_03535
   Note: Included by getKEGGModelForOrganism (using HMMs)

29. (S)-3-hydroxybutanoyl-CoA hydro-lyase, EC 4.2.1.17
   (S)-3-Hydroxybutanoyl-CoA ⇌ H2O + Crotonoyl-CoA  (system)
   Genes: IB49_09530 or IB49_18375 or IB49_05315
   Note: Included by getKEGGModelForOrganism (using HMMs)

30. 5-methyltetrahydrofolate:NAD+ oxidoreductase, EC 1.5.1.20
   NAD+ + 5-Methyltetrahydrofolate ⇌ NADH + H+ + 5,10-Methylenetetrahydrofolate  (system)
   Genes: IB49_13860
   Note: Included by getKEGGModelForOrganism (using HMMs)

31. 5,10-methylenetetrahydrofolate:NADP+ oxidoreductase, EC 1.5.1.5
   NADP+ + 5,10-Methylenetetrahydrofolate ⇌ NADPH + 5,10-Methenyltetrahydrofolate  (system)
   Genes: IB49_03775
   Note: Included by getKEGGModelForOrganism (using HMMs)

32. 4-hydroxybutanoate:CoA ligase (AMP-forming), EC 6.2.1.40
   ATP + CoA + 4-Hydroxybutanoic acid ⇌ Diphosphate + AMP + 4-Hydroxybutyryl-CoA  (system)
   Genes: IB49_05325
   Note: Included by getKEGGModelForOrganism (using HMMs)

Subsystem: Carbon fixation pathways in prokaryotes